Thermotoga maritima MSB8 (ModelSEED/ProjectNotebooks): Terpenoid backbone biosynthesis
Organism: Thermotoga maritima MSB8
12 reactions and 9 genes.
The model file names no subsystems; reactions are grouped by the subsystem or pathway that their identifiers have in BiGG, VMH, KEGG or MetaCyc, so a group may be only a fragment of its pathway.

1. dimethyallyl diphosphate:NADP+ oxidoreductase, EC 1.17.1.2
   H+ + NADPH + 1-Hydroxy-2-methyl-2-butenyl 4-diphosphate → H2O + DMAPP + NADP  (cytosol)
   Genes: peg_1427

2. Dimethylallyl-diphosphate:isopentenyl-diphosphate, EC 2.5.1.1
   Isopentenyldiphosphate + DMAPP → Geranyldiphosphate + PPi  (cytosol)
   Genes: peg_1519

3. Geranyl-diphosphate:isopentenyl-diphosphate geranyltrans-transferase, EC 2.5.1.10
   Isopentenyldiphosphate + Geranyldiphosphate → PPi + Farnesyldiphosphate  (cytosol)
   Genes: peg_1519

4. trans,trans-Farnesyl-diphosphate:isopentenyl-diphosphate, EC 2.5.1.29
   Isopentenyldiphosphate + Farnesyldiphosphate → PPi + Geranylgeranyl diphosphate  (cytosol)
   Genes: peg_1519 or peg_160 or peg_1539

5. isopentenyl-diphosphate:NAD(P)+ oxidoreductase, EC 1.17.1.2
   H+ + NADPH + 1-Hydroxy-2-methyl-2-butenyl 4-diphosphate → H2O + Isopentenyldiphosphate + NADP  (cytosol)
   Genes: peg_1427

6. di-trans,poly-cis-Decaprenyl-diphosphate:isopentenyl-diphosphate, EC 2.5.1.31
   7 Isopentenyldiphosphate + trans,trans,cis-Geranylgeranyl diphosphate → 7 PPi + Bactoprenyl diphosphate  (cytosol)
   Genes: peg_1383

7. 1-hydroxy-2-methyl-2-(E)-butenyl 4-diphosphate reductase (ipdp), EC 1.17.1.2
   H+ + NADH + 1-Hydroxy-2-methyl-2-butenyl 4-diphosphate → H2O + Isopentenyldiphosphate + NAD  (cytosol)
   Genes: peg_1427

8. 1-Deoxy-D-xylulose-5-phosphate isomeroreductase, EC 1.1.1.267
   2-C-methyl-D-erythritol4-phosphate + NADP ⇌ H+ + 1-deoxy-D-xylulose5-phosphate + NADPH  (cytosol)
   Genes: peg_881

9. 1-hydroxy-2-methyl-2-(E)-butenyl 4-diphosphate reductase (dmpp), EC 1.17.1.2
   H+ + NADH + 1-Hydroxy-2-methyl-2-butenyl 4-diphosphate → H2O + DMAPP + NAD  (cytosol)
   Genes: peg_1427

10. CTP: 2-C-Methyl-D-erythritol 4-phosphate cytidylyltransferase, EC 2.7.7.60
   2-C-methyl-D-erythritol4-phosphate + CTP ⇌ 4--cytidine5-diphospho-2-C-methyl-D-erythritol + PPi  (cytosol)
   Genes: peg_1378

11. ATP: 4-(Cytidine 5'-diphospho)-2-C-methyl-D-erythritol, EC 2.7.1.148
   ATP + 4--cytidine5-diphospho-2-C-methyl-D-erythritol ⇌ ADP + 2-phospho-4--cytidine5-diphospho-2-C-methyl-D-erythritol  (cytosol)
   Genes: peg_1368

12. 2-Phospho-4-(cytidine 5'-diphospho)-2-C-methyl-D-erythritol, EC 4.6.1.12
   2-phospho-4--cytidine5-diphospho-2-C-methyl-D-erythritol ⇌ 2-C-methyl-D-erythritol2-4-cyclodiphosphate + CMP  (cytosol)
   Genes: peg_640

Genes: peg_1427, peg_1519, peg_160, peg_1539, peg_1383, peg_881, peg_1368, peg_1378, peg_640